# Dioxin degradation - Variovorax sp. EBFNA2
KEGG pathway vae00621
Organism: Variovorax sp. EBFNA2 (Prokaryotes > Bacteria > Betaproteobacteria > Variovorax)
The steps and any description are KEGG's general ones. This genome's genes are matched to them by orthology.
Only part of this genome's gene assignments is listed here.
Class: Metabolism > Xenobiotics biodegradation and metabolism

## Reactions
  2-Hydroxy-2,4-pentadienoate => 4-Hydroxy-2-oxopentanoate. 2-Hydroxy-2,4-pentadienoate + H2O <=> 4-Hydroxy-2-oxopentanoate (R02601, EC 4.2.1.80). Catalysed by 2-oxopent-4-enoate/cis-2-oxohex-4-enoate hydratase: dmpE (RZE79_18250).
  4-Hydroxy-2-oxopentanoate => Pyruvate + Acetaldehyde. Acetaldehyde + Pyruvate <=> 4-Hydroxy-2-oxopentanoate (R00750, EC 4.1.3.39). Catalysed by 4-hydroxy-2-oxovalerate/4-hydroxy-2-oxohexanoate aldolase: dmpG (RZE79_18240).
  Acetaldehyde => Acetyl-CoA. Acetaldehyde + CoA + NAD+ <=> Acetyl-CoA + NADH + H+ (R00228, EC 1.2.1.10). Catalysed by acetaldehyde/propanal dehydrogenase: RZE79_18245.
  2-Hydroxymuconate <=> gamma-Oxalocrotonate (R03966, EC 5.3.2.6). Catalysed by 4-oxalocrotonate tautomerase: RZE79_00505, RZE79_18230.
  gamma-Oxalocrotonate => 2-Hydroxy-2,4-pentadienoate. gamma-Oxalocrotonate <=> 2-Hydroxy-2,4-pentadienoate + CO2 (R02602, EC 4.1.1.77). Catalysed by 2-oxo-3-hexenedioate decarboxylase: dmpH (RZE79_18235).
